A KEGG organism pathway
Organism: Sulfurospirillum diekertiae ACSTCE (Prokaryotes > Bacteria > Campylobacterota > Sulfurospirillum)
The steps and any description are KEGG's general ones. This genome's genes are matched to them by orthology.
Only part of this genome's gene assignments is listed here.

Reaction sequence 1
(1) D-Glucose 1-phosphate => dTDP-glucose. dTTP + D-Glucose 1-phosphate <=> Diphosphate + dTDP-glucose (R02328, EC 2.7.7.24). Catalysed by glucose-1-phosphate thymidylyltransferase: rfbA (FA592_03835), rfbA (FA592_04130).
(2) dTDP-glucose => dTDP-4-oxo-6-deoxy-D-glucose. dTDP-glucose <=> dTDP-4-oxo-6-deoxy-D-glucose + H2O (R06513, EC 4.2.1.46). Catalysed by dTDP-glucose 4,6-dehydratase: rfbB (FA592_03830), rfbB (FA592_04125).
(3) dTDP-4-oxo-6-deoxy-D-glucose <=> dTDP-4-dehydro-beta-L-rhamnose (R06514, EC 5.1.3.13). Catalysed by dTDP-4-dehydrorhamnose 3,5-epimerase: rfbC (FA592_03820).
(4) dTDP-4-dehydro-beta-L-rhamnose => dTDP-L-rhamnose. dTDP-L-rhamnose + NADP+ <=> dTDP-4-dehydro-beta-L-rhamnose + NADPH + H+ (R02777, EC 1.1.1.133). Catalysed by dTDP-4-dehydrorhamnose reductase: rfbD (FA592_03815).

Further reactions
- D-Glucose 1-phosphate <=> D-Glucose 6-phosphate (R08639, EC 5.4.2.2). Catalysed by phosphomannomutase / phosphoglucomutase: FA592_03840.

This pathway is Streptomycin biosynthesis - Sulfurospirillum diekertiae ACSTCE.
KEGG pathway sult00521
Class: Metabolism > Biosynthesis of other secondary metabolites

Streptomycin is an aminocyclitol-aminoglycoside antibiotic produced by Streptomyces griseus. Streptomycin consists of aminocyclitol (streptidine), 6-deoxyhexose (streptose), and N-methyl-L-glucosamine moieties, which are formed by independent biosynthetic pathways. All of the moieties are derived from D-glucose. The streptidine moiety is synthesized via myo-inositol, which is then oxidized at C-1 and transaminated to give scyllo-inosamine. After phosphorylation, the compound is transamidinated by arginine. The same procedure is repeated at the C-3 position. The streptose moiety is made from D-glucose via a dTDP-glucose pathway. The exact biosynthetic route for the N-methyl-L-glucosamine moiety is unknown, though the biosynthetic gene cluster have been proposed.

Modules complete in this genome
- dTDP-L-Rha biosynthesis, Glc-1P => dTDP-L-Rha (M00793)
